1005999.13 (emmamglass/ProbioticsAndWomensHealth): Cysteine and methionine metabolism
Organism: Leminorella grimontii ATCC 33999 = DSM 5078
32 reactions and 40 genes.
The model file names no subsystems; reactions are grouped by the subsystem or pathway that their identifiers have in BiGG, VMH, KEGG or MetaCyc, so a group may be only a fragment of its pathway.
Gene identifiers with a prefix, such as lri:NCTC12151_01248, appear to be sequence matches in KEGG and can belong to other species.

reaction | equation | compartment | EC | gene rule | PMID
L-Cystine L-Cysteine-Lyase (Deaminating) | L-Cystine + H2O <-> Thiocysteine + NH3 + Pyruvate | cytosol | 4.4.1.1, 4.4.1.8 | lri:NCTC12151_01248 or lri:NCTC12151_02014 | -
3-Mercaptopyruvate:cyanide sulfurtransferase | Mercaptopyruvate + Sulfite <-> Pyruvate + H2S2O3 | cytosol | 2.8.1.2 | psel:GM415_06310 | -
O3-Acetyl-L-serine acetate-lyase (adding hydrogen sulfide) | H2S2O3 + O-Acetyl-L-serine <-> S-sulfocysteine + Acetate + H+ | cytosol | 2.5.1.47, 2.5.1.48 | lri:NCTC12151_01012 | -
L-Serine hydro-lyase (deaminating) | L-Serine <-> Dehydroalanine + H2O | cytosol | 4.3.1.17 | lri:NCTC12151_00647 or lri:NCTC12151_01885 | -
Homoserine O-Succinyltransferase | Succinyl-CoA + L-Homoserine -> O-Succinyl-L-homoserine + CoA | cytosol | 2.3.1.46 | lri:NCTC12151_00426 or vpn:A21D_01881 | -
METBALT-RXN | H2O + O-Succinyl-L-homoserine -> NH3 + Succinate + H+ + 2-Oxobutyrate | cytosol | 2.5.1.48, 4.3.1.- | lri:NCTC12151_00108 | -
O-Succinylhomoserine (Thiol)-Lyase | L-Cysteine + O-Succinyl-L-homoserine -> Succinate + H+ + (2R)-2-azaniumyl-4-{[(2R)-2-azaniumyl-2-carboxylatoethyl]sulfanyl}butanoate | cytosol | 2.5.1.48, 4.2.99.9 | lri:NCTC12151_00108 | -
Beta-cystathionase | (2R)-2-azaniumyl-4-{[(2R)-2-azaniumyl-2-carboxylatoethyl]sulfanyl}butanoate + H2O -> NH3 + Pyruvate + Homocysteine | cytosol | 4.4.1.8 | lri:NCTC12151_01248 or lri:NCTC12151_02014 | -
5-Methyltetrahydrofolate:L-homocysteine S-methyltransferase | 5-Methyltetrahydrofolate + Homocysteine <-> L-Methionine + Tetrahydrofolate | cytosol | 2.1.1.13 | lri:NCTC12151_00427 or daa:AKL17_2636 | -
2-keto-4-methylthiobutyrate transamination | 4-methylthio 2-oxobutyrate + L-Glutamate <-> L-Methionine + 2-Oxoglutarate | cytosol | 2.6.1.5, 2.6.1.57 | lri:NCTC12151_01602 | -
L-Cysteate:2-oxoglutarate aminotransferase | L-Cysteate + 2-Oxoglutarate <-> 3-Sulfopyruvate + L-Glutamate | cytosol | 2.6.1.1 | lri:NCTC12151_01438 | -
3-Sulfino-L-Alanine:2-Oxoglutarate Aminotransferase | 3-Sulfinoalanine + 2-Oxoglutarate <-> 3-Sulfinopyruvate + L-Glutamate | cytosol | 2.6.1.1 | lri:NCTC12151_01438 | -
CGT | L-Glutamate + Mercaptopyruvate <-> 2-Oxoglutarate + L-Cysteine | cytosol | 2.6.1.1, 2.6.1.3 | lri:NCTC12151_01438 | -
L-Cysteine Hydrogen-Sulfide-Lyase (Deaminating; Pyruvate-Forming) | H2O + L-Cysteine -> NH3 + Pyruvate + H+ + H2S | cytosol | 4.1.99.1, 4.4.1.1, 4.4.1.28 | lri:NCTC12151_01248 or mvu:Metvu_0638 or lri:NCTC12151_02014 | -
Cysteine Synthase | H2S + O-Acetyl-L-serine -> Acetate + L-Cysteine | cytosol | 2.5.1.47, 2.5.1.65 | pfla:Pflav_073950 or lri:NCTC12151_01163 or thap:FNC98_15825 or lri:NCTC12151_01022 | -
O-Acetyl-L-Homoserine Succinate-Lyase (Adding Cysteine) | L-Cysteine + O-Acetyl-L-homoserine -> Acetate + H+ + Cystathionine | cytosol | 2.5.1.48 | lri:NCTC12151_00108 | -
O-Acetyl-L-Homoserine:Hydrogen Sulfide S-(3-Amino-3-Carboxypropyl)Transferase | H2S + O-Acetyl-L-homoserine -> Acetate + Homocysteine | cytosol | 2.5.1.49, 4.2.99.10 | lri:NCTC12151_01865 or mgy:MGMSRv2__0393 | -
5-Methyltetrahydropteroyltriglutamate---Homocysteine S-Methyltransferase | Homocysteine + 5-Methyltetrahydropteroyltri-L-glutamate -> L-Methionine + Tetrahydropteroyltri-L-glutamate | cytosol | 2.1.1.14 | cmj:AFK66_009495 or lri:NCTC12151_03544 | -
Methionine Adenosyltransferase | H2O + ATP + L-Methionine -> Phosphate + PPi + S-Adenosyl-L-methionine + H+ | cytosol | 2.5.1.6 | lri:NCTC12151_00528 | -
Adenosylmethionine Decarboxylase | S-Adenosyl-L-methionine + H+ -> S-Adenosylmethioninamine + CO2 | cytosol | 4.1.1.50 | lri:NCTC12151_00924 | -
Putrescine Aminopropyltransferase | Putrescine + S-Adenosylmethioninamine <-> H+ + 5-Methylthioadenosine + Spermidine | cytosol | 2.5.1.16 | lri:NCTC12151_00925 | -
5'-methylthioadenosine nucleosidase | H2O + 5-Methylthioadenosine <-> 5-Methylthio-D-ribose + Adenine | cytosol | 3.2.2.16, 3.2.2.9 | rup:DTQ70_23375 or lri:NCTC12151_02572 | -
S-Methyl-5'-Thioadenosine:Phosphate S-Methyl-5-Thio-Alpha-D-Ribosyl-Transferase | methylthioribose-1-phosphate + Adenine -> 5-Methylthioadenosine + Phosphate | cytosol | 2.4.2.28 | thef:E1B22_09150 | -
S-Adenosylmethioninamine:Spermidine 3-Aminopropyltransferase | Spermine + H+ + 5-Methylthioadenosine <-> Spermidine + S-Adenosylmethioninamine | cytosol | 2.5.1.16, 2.5.1.22 | lri:NCTC12151_00925 | -
S-Adenosyl-L-homocysteine homocysteinylribohydrolase | H2O + S-Adenosyl-homocysteine <-> S-Ribosylhomocysteine + Adenine | cytosol | 3.2.2.9 | rup:DTQ70_23375 or lri:NCTC12151_02572 | -
S-(5-deoxy-D-ribos-5-yl)-L-homocysteine homocysteine-lyase[(4S)-4,5-dihydroxypentan-2,3-dione-forming] | S-Ribosylhomocysteine -> N-(3-Oxododecanoyl)homoserine lactone + Homocysteine | cytosol | 4.4.1.21 | lri:NCTC12151_01059 | -
DNA (cytosine-5-)-methyltransferase | DNA cytosine + S-Adenosyl-L-methionine <-> DNA 5-methylcytosine + S-Adenosyl-homocysteine + H+ | cytosol | 2.1.1.37 | pdis:D8B20_10220 or azi:AzCIB_0130 or pseu:Pse7367_3692 or plh:VT85_23895 or dsw:QR90_05065 or echg:FY206_05140 | -
L-Methionine methanethiol-lyase (deaminating) | H2O + L-Methionine -> MTTL + NH3 + 2-Oxobutyrate | cytosol | 4.4.1.11 | cbi:CLJ_B0032 | -
L-methionine:oxidized-thioredoxin S-oxidoreductase | H2O + L-Methionine + trdox <-> L-Methionine S-oxide + trdrd | cytosol | 1.8.4.13, 1.8.4.14 | lri:NCTC12151_01678 | -
(R)-2-hydroxyacid:NAD+ oxidoreductase | (2R)-3-Sulfolactate + NAD <-> NADH + H+ + 3-Sulfopyruvate | cytosol | 1.1.1.272, 1.1.1.337 | lri:NCTC12151_03069 | -
Acetyl-CoA:L-homoserine O-acetyltransferase | Acetyl-CoA + L-Homoserine -> O-Acetyl-L-homoserine + CoA | cytosol | 2.3.1.31 | lri:NCTC12151_00426 or vpn:A21D_01881 | -
Serine Acetyltransferase | Acetyl-CoA + L-Serine <-> CoA + O-Acetyl-L-serine | cytosol | 2.3.1.30 | kot:EH164_02885 or lri:NCTC12151_00152 | -

Genes: lri:NCTC12151_01602, lri:NCTC12151_01059, lri:NCTC12151_01248, mvu:Metvu_0638, lri:NCTC12151_02014, lri:NCTC12151_00924, thef:E1B22_09150, rup:DTQ70_23375, lri:NCTC12151_02572, pdis:D8B20_10220, azi:AzCIB_0130, pseu:Pse7367_3692, plh:VT85_23895, dsw:QR90_05065, echg:FY206_05140, pfla:Pflav_073950, lri:NCTC12151_01163, thap:FNC98_15825, lri:NCTC12151_01022, lri:NCTC12151_00427, daa:AKL17_2636, lri:NCTC12151_00647, lri:NCTC12151_01885, psel:GM415_06310, lri:NCTC12151_00426, vpn:A21D_01881, lri:NCTC12151_01438, lri:NCTC12151_00925, lri:NCTC12151_01012, lri:NCTC12151_00528, kot:EH164_02885, lri:NCTC12151_00152, cbi:CLJ_B0032, lri:NCTC12151_00108, lri:NCTC12151_01865, mgy:MGMSRv2__0393, lri:NCTC12151_03069, lri:NCTC12151_01678, cmj:AFK66_009495, lri:NCTC12151_03544